One subsystem of Sinorhizobium_meliloti_1021_SEED_model (diCenzo-GC/Tn-Core), a genome-scale metabolic model of Sinorhizobium meliloti 1021: 17 reactions and 17 genes.
The model file names no subsystems; reactions are grouped by the subsystem or pathway that their identifiers have in BiGG, VMH, KEGG or MetaCyc, so a group may be only a fragment of its pathway.

reaction | equation | compartment | EC | gene rule | PMID
S-Adenosyl-L-homocysteine homocysteinylribohydrolase | H2O + S-Adenosyl-homocysteine <=> Adenine + S-Ribosylhomocysteine | cytosol_0 | 3.2.2.9 | smc00395 and smc00395 | -
Methylthioadenosine methylthioribohydrolase | 5-Methylthioadenosine + H2O <=> 5-Methylthio-D-ribose + Adenine | cytosol_0 | 3.2.2.16 | smc00395 and smc00395 | -
ATP:S5-methyl-5-thio-D-ribose 1-phosphotransferase | 5-Methylthio-D-ribose + ATP <=> methylthioribose-1-phosphate + ADP | cytosol_0 | 2.7.1.100 | smb20623 | -
5-Methylthio-5-deoxy-D-ribose-1-phosphate ketol-isomerase | methylthioribose-1-phosphate <=> methylthioribulose-1-phosphate | cytosol_0 | 5.3.1.23 | smb20624 | -
Succinyl-CoA:L-homoserine O-succinyltransferase | Succinyl-CoA + L-Homoserine => CoA + O-Succinyl-L-homoserine | cytosol_0 | 2.3.1.46 | smc03797 | -
O-Succinyl-L-homoserine succinate-lyase (adding cysteine) | H2O + O-Succinyl-L-homoserine => H+ + Succinate + NH3 + 2-Oxobutyrate | cytosol_0 | 2.5.1.48 | smc02595 or smc01976 or smc01666 | -
O-Succinyl-L-homoserine succinate-lyase (adding cysteine) | H2S + O-Succinyl-L-homoserine => H+ + Succinate + Homocysteine | cytosol_0 | 2.5.1.48 | smc02217 or smc01809 | -
5-Methyltetrahydrofolate:L-homocysteine S-methyltransferase | 5-Methyltetrahydrofolate + Homocysteine <=> L-Methionine + Tetrahydrofolate | cytosol_0 | 2.1.1.14 | smc03112 | -
ATP:L-methione S-adenosyltransferase | L-Methionine + ATP + H2O => Phosphate + S-Adenosyl-L-methionine + PPi | cytosol_0 | 2.5.1.6 | smc01109 | -
L-methionine:oxidized-thioredoxin S-oxidoreductase | trdox + L-Methionine + H2O <=> L-Methionine S-oxide + trdrd | cytosol_0 | 1.8.4.13 | smc02885 or sma1896 | -
O-Acetyl-L-homoserine acetate-lyase (adding methanethiol) | O-Acetyl-L-homoserine + H2S2O3 + trdrd => trdox + Homocysteine + Sulfite + Acetate | cytosol_0 | 2.5.1.49 | smc02217 or smc01809 | -
O-Acetyl-L-homoserine succinate-lyase (adding cysteine) | O-Acetyl-L-homoserine + L-Cysteine <=> Cystathionine + Acetate | cytosol_0 | 4.2.99.9 | smc02595 or smc01976 or smc01666 | -
S-Adenosyl-L-homocysteine hydrolase | H2O + S-Adenosyl-homocysteine <=> Adenosine + Homocysteine | cytosol_0 | 3.3.1.1 | smc02755 | -
serine O-acetyltransferase | L-Serine + Acetyl-CoA => CoA + O-Acetyl-L-serine | cytosol_0 | 2.3.1.30 | smc02113 | -
O3-Acetyl-L-serine acetate-lyase (adding hydrogen sulfide) | H2S + O-Acetyl-L-serine => H+ + L-Cysteine + Acetate | cytosol_0 | 2.5.1.47 | smc00421 | -
L-Cysteine L-homocysteine-lyase (deaminating) | L-Cysteine + H2O => Pyruvate + NH3 + H2S | cytosol_0 | 4.1.99.1 | smc02117 | -
O-Acetyl-L-homoserine acetate-lyase (adding methanethiol) | O-Acetyl-L-homoserine + H2S => H+ + Homocysteine + Acetate | cytosol_0 | 4.2.99.10 | smc02217 or smc01809 | -

Genes: smc02217, smc01809, smc02595, smc01976, smc01666, smc00421, smc00395, smc03112, smb20623, smc03797, smb20624, smc02113, smc02117, smc01109, smc02755, smc02885, sma1896

Subsystem: Cysteine and methionine metabolism